Exchange and demand reactions in an organism or community that the file does not name
Subsystem of 1496.5988.PATRIC.KEGGprot.bhi (csbl/cdifficile_diet_interactions), a genome-scale metabolic model of an organism or community that the file does not name. It holds 47 reactions.

Boundary reactions, extracellular, both ways: L-Histidine; Sucrose; Mn2+; Cytosine; Phosphate; Na+; L-Valine; Fe2+; Pyridoxol; L-Arginine; L-Tyrosine; Co2+; Nitrite; Nitrate; Riboflavin; L-Isoleucine; PAN; L-Leucine; Cl-; Nicotinamide; L-Phenylalanine; L-Lysine; L-Methionine; HYXN; L-Proline; Folate; L-Glutamate; Ca2+; Trithionate; L-Tryptophan; BIOT; K+; Mg; H+; H2O; Menaquinol 8; D-mannose-6-phosphate; L-Alanine; L-Asparagine; L-Aspartate; L-Cysteine; L-Glutamine; Glycine; L-Serine; L-Threonine; D-Glucose.

Boundary reactions, cytosol, leaves the system: Biomass.